Path2Models BMID000000142834: Glycolysis / Gluconeogenesis
Organism: Sulfolobus solfataricus (strain 98/2)
29 reactions and 44 genes.
The model assigns no subsystems; reactions are grouped by the KEGG pathway of their KEGG reaction, so a group may be only a fragment of its pathway. Arrows are two-way because the pipeline did not curate directions.

- D-fructofuranose 1,6-bisphosphate(4-) ⇌ D-glyceraldehyde 3-phosphate + glycerone phosphate in the intracellular. D-fructose-1,6-bisphosphate D-glyceraldehyde-3-phosphate-lyase (glycerone-phosphate-forming) (EC 4.1.2.13), encoded by Ssol_0962 or Ssol_1263.
- glycerone phosphate ⇌ D-glyceraldehyde 3-phosphate in the intracellular. D-glyceraldehyde-3-phosphate aldose-ketose-isomerase (EC 5.3.1.1), encoded by Ssol_0401.
- H(+) + NADH(2-) + 3-phosphonato-D-glyceroyl phosphate(4-) ⇌ D-glyceraldehyde 3-phosphate + NAD(+) + phosphate in the intracellular. D-glyceraldehyde-3-phosphate:NAD+ oxidoreductase (phosphorylating) (EC 1.2.1.12, 1.2.1.13, 1.2.1.59), encoded by Ssol_1613.
- H(+) + 3-phosphonato-D-glyceroyl phosphate(4-) + NADPH ⇌ NADP(+) + D-glyceraldehyde 3-phosphate + phosphate in the intracellular. D-glyceraldehyde-3-phosphate:NADP+ oxidoreductase (phosphorylating) (EC 1.2.1.13, 1.2.1.59), encoded by Ssol_1613.
- H(+) + NADPH + acetaldehyde ⇌ ethanol + NADP(+) in the intracellular. Ethanol:NADP+ oxidoreductase (EC 1.1.1.1, 1.1.1.184, 1.1.1.191, 1.1.1.2, 1.1.1.21, 1.1.1.215, 1.1.1.263, 1.1.1.265, 1.1.1.283, 1.1.1.71, 1.1.1.72, 1.1.1.79, 1.1.1.91), encoded by Ssol_0342 or Ssol_2431.
- H(+) + NADH(2-) + acetaldehyde ⇌ ethanol + NAD(+) in the intracellular. ethanol:NAD+ oxidoreductase (EC 1.1.1.1, 1.1.1.6, 1.1.1.71, 1.1.1.78), encoded by Ssol_0342 or Ssol_2431.
- 2 H(+) + 2 ferrocytochrome c + acetaldehyde ⇌ 2 ferricytochrome c + ethanol in the intracellular. ethanol:cytochrome c oxidoreductase (EC 1.1.2.8), encoded by Ssol_0342 or Ssol_2431.
- 2 H(+) + 2 a reduced cytochrome cL + acetaldehyde ⇌ ethanol + 2 Cytochrome cL in the intracellular. ethanol:cytochrome c oxidoreductase (EC 1.1.2.7), encoded by Ssol_0342 or Ssol_2431.
- H(+) + NADH(2-) + Enzyme N6-(lipoyl)lysine ⇌ dihydrolipoylprotein + NAD(+) in the intracellular. enzyme N6-(dihydrolipoyl)lysine:NAD+ oxidoreductase (EC 1.8.1.4), encoded by Ssol_0370 or Ssol_2095 or Ssol_2362 or Ssol_2394 or Ssol_0633 or Ssol_0634 or Ssol_2363 or Ssol_2364 or Ssol_2366 or Ssol_0568 or Ssol_0569 or Ssol_0570 or Ssol_0571 or Ssol_2170 or Ssol_2171 or Ssol_2172 or Ssol_2173 or Ssol_2857 or Ssol_2858 or Ssol_2859.
- dihydrolipoylprotein + acetyl-CoA(4-) ⇌ CoA + [Dihydrolipoyllysine-residue acetyltransferase] S-acetyldihydrolipoyllysine in the intracellular. acetyl-CoA:enzyme N6-(dihydrolipoyl)lysine S-acetyltransferase (EC 2.3.1.12), encoded by Ssol_2366 or Ssol_0370 or Ssol_2095 or Ssol_2362 or Ssol_2363 or Ssol_2364 or Ssol_2394 or Ssol_0568 or Ssol_0569 or Ssol_0570 or Ssol_0571 or Ssol_2170 or Ssol_2171 or Ssol_2172 or Ssol_2173 or Ssol_2857 or Ssol_2858 or Ssol_2859.
- H(+) + [Dihydrolipoyllysine-residue acetyltransferase] S-acetyldihydrolipoyllysine + Thiamine diphosphate ⇌ 2-Hydroxyethyl-ThPP + Enzyme N6-(lipoyl)lysine in the intracellular. R03270 (EC 1.2.4.1), encoded by Ssol_2363 or Ssol_2364 or Ssol_0370 or Ssol_2095 or Ssol_2362 or Ssol_2366 or Ssol_2394 or Ssol_0568 or Ssol_0569 or Ssol_0570 or Ssol_0571 or Ssol_2170 or Ssol_2171 or Ssol_2172 or Ssol_2173 or Ssol_2857 or Ssol_2858 or Ssol_2859.
- H(+) + H(+) + pyruvate + Thiamine diphosphate ⇌ CO(2) + 2-Hydroxyethyl-ThPP in the intracellular. pyruvate:thiamin diphosphate acetaldehydetransferase (decarboxylating) (EC 1.2.4.1, 2.2.1.6, 4.1.1.1), encoded by Ssol_2363 or Ssol_2364 or Ssol_0947 or Ssol_1643 or Ssol_0370 or Ssol_2095 or Ssol_2362 or Ssol_2366 or Ssol_2394 or Ssol_0568 or Ssol_0569 or Ssol_0570 or Ssol_0571 or Ssol_2170 or Ssol_2171 or Ssol_2172 or Ssol_2173 or Ssol_2857 or Ssol_2858 or Ssol_2859.
- H(+) + oxaloacetate + GTP ⇌ CO(2) + GDP(2-) + phosphoenolpyruvate in the intracellular. GTP:oxaloacetate carboxy-lyase (adding GTP;phosphoenolpyruvate-forming) (EC 4.1.1.32), encoded by Ssol_0343 or Ssol_0074.
- H(+) + CO(2) + phosphoenolpyruvate + IDP ⇌ ITP(3-) + oxaloacetate in the intracellular. ITP:oxaloacetate carboxy-lyase (adding ITP; phosphoenolpyruvate-forming) (EC 4.1.1.32, 4.1.1.49), encoded by Ssol_0343 or Ssol_0074.
- CO(2) + ADP + phosphoenolpyruvate ⇌ ATP + oxaloacetate in the intracellular. ATP:oxaloacetate carboxy-lyase (transphosphorylating;phosphoenolpyruvate-forming) (EC 4.1.1.49), encoded by Ssol_0074 or Ssol_0343.
- H(+) + CO(2) + reduced ferredoxin + acetyl-CoA(4-) ⇌ CoA + oxidized ferredoxin + pyruvate in the intracellular. pyruvate:ferredoxin 2-oxidoreductase (CoA-acetylating) (EC 1.2.7.-, 1.2.7.1), encoded by Ssol_0568 or Ssol_0569 or Ssol_0570 or Ssol_0571 or Ssol_2170 or Ssol_2171 or Ssol_2172 or Ssol_2173 or Ssol_2857 or Ssol_2858 or Ssol_2859 or Ssol_0370 or Ssol_2095 or Ssol_2362 or Ssol_2363 or Ssol_2364 or Ssol_2366 or Ssol_2394.
- pyruvate + ATP ⇌ H(+) + ADP + phosphoenolpyruvate in the intracellular. ATP:pyruvate 2-O-phosphotransferase (EC 2.7.1.40), encoded by Ssol_1961 or Ssol_1207 or Ssol_1867.
- H2O + phosphoenolpyruvate ⇌ 2-phospho-D-glycerate in the intracellular. 2-phospho-D-glycerate hydro-lyase (phosphoenolpyruvate-forming) (EC 4.2.1.11), encoded by Ssol_1894.
- 3-phospho-D-glycerate ⇌ 2-phospho-D-glycerate in the intracellular. 2-Phospho-D-glycerate 2,3-phosphomutase (EC 5.4.2.1, 5.4.2.4), encoded by Ssol_0055 or Ssol_1394.
- H2O + D-fructofuranose 1,6-bisphosphate(4-) ⇌ beta-D-fructofuranose 6-phosphate(2-) + phosphate in the intracellular. D-Fructose-1,6-bisphosphate 1-phosphohydrolase (EC 3.1.3.11), encoded by Ssol_1263.
- beta-D-fructofuranose 6-phosphate(2-) ⇌ alpha-D-glucose 6-phosphate(2-) in the intracellular. alpha-D-Glucose 6-phosphate ketol-isomerase (EC 5.3.1.9), encoded by Ssol_0098.
- alpha-D-glucose 6-phosphate(2-) ⇌ alpha-D-glucose 1-phosphate(2-) in the intracellular. alpha-D-Glucose 1-phosphate 1,6-phosphomutase (EC 5.4.2.10, 5.4.2.2, 5.4.2.5, 5.4.2.6, 5.4.2.8), encoded by Ssol_1188.
- alpha-D-glucose 6-phosphate(2-) ⇌ beta-D-glucose 6-phosphate(2-) in the intracellular. alpha-D-Glucose 6-phosphate ketol-isomerase (EC 5.1.3.15, 5.3.1.9), encoded by Ssol_0098.
- beta-D-fructofuranose 6-phosphate(2-) ⇌ beta-D-glucose 6-phosphate(2-) in the intracellular. D-glucose-6-phosphate aldose-ketose-isomerase (EC 5.3.1.9), encoded by Ssol_0098.
- H(+) + D-fructofuranose 1,6-bisphosphate(4-) + ADP ⇌ ATP + beta-D-fructofuranose 6-phosphate(2-) in the intracellular. ATP:D-fructose-6-phosphate 1-phosphotransferase (EC 2.7.1.11), encoded by Ssol_1263.
- H(+) + AMP + D-fructofuranose 1,6-bisphosphate(4-) ⇌ ADP + beta-D-fructofuranose 6-phosphate(2-) in the intracellular. ADP:D-fructose-6-phosphate 1-phosphotransferase (EC 2.7.1.146), encoded by Ssol_1263.
- 3-phosphonato-D-glyceroyl phosphate(4-) + ADP ⇌ 3-phospho-D-glycerate + ATP in the intracellular. ATP:3-phospho-D-glycerate 1-phosphotransferase (EC 2.7.2.3), encoded by Ssol_1614.
- diphosphate(3-) + AMP + acetyl-CoA(4-) ⇌ CoA + acetate + ATP in the intracellular. Acetate:CoA ligase (AMP-forming) (EC 6.2.1.1), encoded by Ssol_0035 or Ssol_0665 or Ssol_2702 or Ssol_2779 or Ssol_2788.
- CoA + acetate + ATP ⇌ acetyl-CoA(4-) + ADP + phosphate in the intracellular. Acetate:CoA ligase (ADP-forming) (EC 6.2.1.13), encoded by Ssol_0035 or Ssol_0665 or Ssol_2702 or Ssol_2779 or Ssol_2788.

Genes: Ssol_0962, Ssol_1263, Ssol_0342, Ssol_2431, Ssol_2363, Ssol_2364, Ssol_0947, Ssol_1643, Ssol_0370, Ssol_2095, Ssol_2362, Ssol_2366, Ssol_2394, Ssol_0568, Ssol_0569, Ssol_0570, Ssol_0571, Ssol_2170, Ssol_2171, Ssol_2172, Ssol_2173, Ssol_2857, Ssol_2858, Ssol_2859, Ssol_1961, Ssol_1207, Ssol_1867, Ssol_1894, Ssol_0055, Ssol_1394, Ssol_0401, Ssol_0098, Ssol_1188, Ssol_0633, Ssol_0634, Ssol_1614, Ssol_0343, Ssol_0074, Ssol_1613, Ssol_0035, Ssol_0665, Ssol_2702, Ssol_2779, Ssol_2788